Pathway: Biosynthesis of secondary metabolites - Helicobacter pylori B8 (part 2 of 2)
KEGG pathway hpl01110
Organism: Helicobacter pylori B8 (Prokaryotes > Bacteria > Campylobacterota > Helicobacter)
Projected from a reference pathway through KEGG orthologs, so not all of it need apply to this organism.

## Further reactions
- trans,trans-Farnesyl diphosphate <=> all-trans-Octaprenyl diphosphate. trans,trans-Farnesyl diphosphate + 5 Isopentenyl diphosphate <=> all-trans-Octaprenyl diphosphate + 5 Diphosphate (R09248, EC 2.5.1.90). Catalysed by octaprenyl-diphosphate synthase: ispB (HPB8_1323).
- Acyl-carrier protein + Malonyl-CoA <=> Malonyl-[acyl-carrier protein]. Malonyl-CoA + Acyl-carrier protein <=> CoA + Malonyl-[acyl-carrier protein] (R01626, EC 2.3.1.39). Catalysed by [acyl-carrier-protein] S-malonyltransferase: fabD (HPB8_1475).
- Acetyl-CoA <=> Malonyl-CoA. ATP + Acetyl-CoA + HCO3- <=> ADP + Orthophosphate + Malonyl-CoA (R00742, EC 6.4.1.2). Catalysed by acetyl-CoA carboxylase, biotin carboxylase subunit: accC (HPB8_418); acetyl-CoA carboxylase carboxyl transferase subunit alpha: accA (HPB8_753); acetyl-CoA carboxylase carboxyl transferase subunit beta: accD (HPB8_596); acetyl-CoA carboxylase biotin carboxyl carrier protein: accB (HPB8_419).
- Acetate <=> Acetyl-CoA. ATP + Acetate + CoA <=> AMP + Diphosphate + Acetyl-CoA (R00235, EC 6.2.1.1). Catalysed by acetyl-CoA synthetase: acsA (HPB8_1163).
- Malonyl-CoA <=> Dodecanoyl-[acyl-carrier protein]. Malonyl-CoA + Acetyl-CoA <=> Dodecanoyl-[acyl-carrier protein] (R11671). Catalysed by 3-oxoacyl-[acyl-carrier protein] reductase: fabG (HPB8_756); enoyl-[acyl-carrier protein] reductase I: fabI (HPB8_1372); [acyl-carrier-protein] S-malonyltransferase: fabD.
- L-Aspartate <=> Oxaloacetate. L-Aspartate + 2-Oxoglutarate <=> Oxaloacetate + L-Glutamate (R00355, EC 2.6.1.1). Catalysed by aspartate aminotransferase: aspB3.
- Pyruvate <=> Phosphoenolpyruvate. ATP + Pyruvate + H2O <=> AMP + Phosphoenolpyruvate + Orthophosphate (R00199, EC 2.7.9.2). Catalysed by pyruvate, water dikinase: ppsA (HPB8_1446).
- Pyruvate <=> Acetyl-CoA. 2 Reduced ferredoxin + Acetyl-CoA + CO2 + 2 H+ <=> 2 Oxidized ferredoxin + Pyruvate + CoA (R01196, EC 1.2.7.1, 1.2.7.11). Catalysed by pyruvate ferredoxin oxidoreductase alpha subunit: porA (HPB8_394); pyruvate ferredoxin oxidoreductase beta subunit: porB (HPB8_393); pyruvate ferredoxin oxidoreductase delta subunit: porD (HPB8_395); pyruvate ferredoxin oxidoreductase gamma subunit: porG (HPB8_396); 2-oxoglutarate/2-oxoacid ferredoxin oxidoreductase subunit alpha: oorA (HPB8_787); 2-oxoglutarate/2-oxoacid ferredoxin oxidoreductase subunit beta: oorB (HPB8_788).
- 4-Coumarate <=> 4-Hydroxystyrene. 4-Coumarate <=> 4-Hydroxystyrene + CO2 (R02952, EC 4.1.1.102). Catalysed by flavin prenyltransferase: ubiD1.
- L-Tyrosine <=> 3-(4-Hydroxyphenyl)pyruvate. L-Tyrosine + 2-Oxoglutarate <=> 3-(4-Hydroxyphenyl)pyruvate + L-Glutamate (R00734, EC 2.6.1.1). Catalysed by aspartate aminotransferase: aspB3.
- Dimethylallyl diphosphate <=> tRNA containing 6-isopentenyladenosine. Dimethylallyl diphosphate + tRNA adenine <=> Diphosphate + tRNA containing 6-isopentenyladenosine (R01122, EC 2.5.1.75). Catalysed by tRNA dimethylallyltransferase: miaA (HPB8_1572).
- Dimethylallyl diphosphate <=> 1-Hydroxy-2-methyl-2-butenyl 4-diphosphate. Dimethylallyl diphosphate + 2 Oxidized ferredoxin + H2O <=> 1-Hydroxy-2-methyl-2-butenyl 4-diphosphate + 2 Reduced ferredoxin + 2 H+ (R08210, EC 1.17.7.4). Catalysed by 4-hydroxy-3-methylbut-2-en-1-yl diphosphate reductase: ispH.
- Chorismate <=> 3-[(1-Carboxyvinyl)oxy]benzoate. Chorismate <=> 3-[(1-Carboxyvinyl)oxy]benzoate + H2O (R10666, EC 4.2.1.151). Catalysed by chorismate dehydratase: HPB8_987.
- 3-[(1-Carboxyvinyl)oxy]benzoate <=> 6-Amino-6-deoxyfutalosine. S-Adenosyl-L-methionine + 3-[(1-Carboxyvinyl)oxy]benzoate + H2O <=> 6-Amino-6-deoxyfutalosine + L-Methionine + HCO3- (R10667, EC 2.5.1.120). Catalysed by aminodeoxyfutalosine synthase: HPB8_857.
- 6-Amino-6-deoxyfutalosine <=> Dehypoxanthine futalosine. 6-Amino-6-deoxyfutalosine + H2O <=> Dehypoxanthine futalosine + Adenine (R10668, EC 3.2.2.30). Catalysed by adenosylhomocysteine/aminodeoxyfutalosine nucleosidase: pfs (HPB8_1476).
- Dehypoxanthine futalosine <=> Cyclic dehypoxanthine futalosine. Dehypoxanthine futalosine + S-Adenosyl-L-methionine <=> Cyclic dehypoxanthine futalosine + 5'-Deoxyadenosine + L-Methionine (R08588, EC 1.21.98.1). Catalysed by cyclic dehypoxanthinyl futalosine synthase: HPB8_859.
- Cyclic dehypoxanthine futalosine <=> 1,4-Dihydroxy-6-naphthoate. Cyclic dehypoxanthine futalosine <=> 1,4-Dihydroxy-6-naphthoate + Glycerone (R08589, EC 4.1.99.29). Catalysed by 5,8-dihydroxy-2-naphthoate synthase: HPB8_1413.
- 6-Amino-6-deoxyfutalosine <=> Futalosine. 6-Amino-6-deoxyfutalosine + H2O <=> Futalosine + Ammonia (R10695, EC 3.5.4.40). Catalysed by aminodeoxyfutalosine deaminase: HPB8_1295.
- 2-Oxoglutarate <=> Succinyl-CoA. 2 Reduced ferredoxin + Succinyl-CoA + CO2 + 2 H+ <=> 2 Oxidized ferredoxin + 2-Oxoglutarate + CoA (R01197, EC 1.2.7.11, 1.2.7.3). Catalysed by 2-oxoglutarate/2-oxoacid ferredoxin oxidoreductase subunit alpha: oorA; 2-oxoglutarate/2-oxoacid ferredoxin oxidoreductase subunit beta: oorB; 2-oxoglutarate ferredoxin oxidoreductase subunit delta: oorD (HPB8_786); 2-oxoglutarate ferredoxin oxidoreductase subunit gamma: oorC (HPB8_789).
- Uroporphyrinogen I <=> Coproporphyrinogen I. Uroporphyrinogen I <=> Coproporphyrinogen I + 4 CO2 (R04972, EC 4.1.1.37). Catalysed by uroporphyrinogen decarboxylase: hemE.
- Heme <=> Biliverdin-IX-delta. Heme + 3 Reduced acceptor + 3 Oxygen <=> Biliverdin-IX-delta + CO + Fe2+ + 3 Acceptor + 3 H2O (R11816, EC 1.14.99.58). Catalysed by heme oxygenase (biliverdin-IX-beta and delta-forming): HPB8_1247.
- 3-Phospho-D-glycerate <=> 3-Phospho-D-glyceroyl phosphate. ATP + 3-Phospho-D-glycerate <=> ADP + 3-Phospho-D-glyceroyl phosphate (R01512, EC 2.7.2.3). Catalysed by phosphoglycerate kinase: pgk (HPB8_134).
- 3-Phospho-D-glycerate <=> 3-Phosphonooxypyruvate. 3-Phospho-D-glycerate + NAD+ <=> 3-Phosphonooxypyruvate + NADH + H+ (R01513, EC 1.1.1.95). Catalysed by D-3-phosphoglycerate dehydrogenase / 2-oxoglutarate reductase: serA (HPB8_448).
- L-Serine <=> Pyruvate. L-Serine <=> Pyruvate + Ammonia (R00220, EC 4.3.1.17). Catalysed by L-serine dehydratase: sdaA (HPB8_1434).
- L-Serine <=> O-Phospho-L-serine. O-Phospho-L-serine + H2O <=> L-Serine + Orthophosphate (R00582, EC 3.1.3.3). Catalysed by phosphoserine phosphatase: serB (HPB8_855).
- L-Cystathionine <=> L-Homocysteine. L-Cystathionine + H2O <=> L-Homocysteine + Ammonia + Pyruvate (R01286, EC 4.4.1.13). Catalysed by cysteine-S-conjugate beta-lyase: metB (HPB8_1459).
- 2-Oxo-5-methylthiopentanoic acid <=> Homomethionine. 2-Oxo-5-methylthiopentanoic acid + L-Amino acid <=> Homomethionine + 2-Oxo acid (R08622, EC 2.6.1.-). Catalysed by branched-chain amino acid aminotransferase: ilvE.
- 2-Phospho-D-glycerate <=> Phosphoenolpyruvate. 2-Phospho-D-glycerate <=> Phosphoenolpyruvate + H2O (R00658, EC 4.2.1.11). Catalysed by enolase 1/2/3: eno (HPB8_1411).
- 2-Phospho-D-glycerate <=> 3-Phospho-D-glycerate (R01518, EC 5.4.2.12). Catalysed by 2,3-bisphosphoglycerate-independent phosphoglycerate mutase: pgm (HPB8_572).
- Ammonia <=> L-Glutamine. L-Glutamine + H2O <=> L-Glutamate + Ammonia (R00256, EC 6.3.5.5). Catalysed by carbamoyl-phosphate synthase large subunit: carB; carbamoyl-phosphate synthase small subunit: carA.
- L-Proline <=> (S)-1-Pyrroline-5-carboxylate. L-Proline + NAD+ <=> (S)-1-Pyrroline-5-carboxylate + NADH + H+ (R01248, EC 1.5.1.2). Catalysed by pyrroline-5-carboxylate reductase: proC (HPB8_341).
- L-Proline <=> (S)-1-Pyrroline-5-carboxylate. L-Proline + NADP+ <=> (S)-1-Pyrroline-5-carboxylate + NADPH + H+ (R01251, EC 1.5.1.2). Catalysed by pyrroline-5-carboxylate reductase: proC.
- L-Proline <=> (S)-1-Pyrroline-5-carboxylate. L-Proline + Quinone <=> (S)-1-Pyrroline-5-carboxylate + Hydroquinone (R01253, EC 1.5.5.2). Catalysed by RHH-type transcriptional regulator, proline utilization regulon repressor / proline dehydrogenase / delta 1-pyrroline-5-carboxylate dehydrogenase: putA (HPB8_1512).
- Phosphatidate <=> CDP-diacylglycerol. CDP-diacylglycerol + H2O <=> CMP + Phosphatidate (R01797, EC 3.6.1.26). Catalysed by CDP-diacylglycerol pyrophosphatase: cdh3 (HPB8_1082).
- CDP-diacylglycerol <=> Phosphatidylserine. CDP-diacylglycerol + L-Serine <=> CMP + Phosphatidylserine (R01800, EC 2.7.8.8). Catalysed by CDP-diacylglycerol---serine O-phosphatidyltransferase: pssA (HPB8_1191).
- Phosphatidylserine <=> Phosphatidylethanolamine. Phosphatidylserine <=> Phosphatidylethanolamine + CO2 (R02055, EC 4.1.1.65). Catalysed by phosphatidylserine decarboxylase: psd (HPB8_1528).
- Phosphatidate <=> CDP-diacylglycerol. CTP + Phosphatidate <=> Diphosphate + CDP-diacylglycerol (R01799, EC 2.7.7.41). Catalysed by phosphatidate cytidylyltransferase: cdsA (HPB8_1350).
- Phosphatidate <=> 1-Acyl-sn-glycerol 3-phosphate. Phosphatidate + CoA <=> 1-Acyl-sn-glycerol 3-phosphate + Acyl-CoA (R02241, EC 2.3.1.51). Catalysed by 1-acyl-sn-glycerol-3-phosphate acyltransferase: plsC (HPB8_131).
- 1,2-Diacyl-sn-glycerol <=> Phosphatidate. ATP + 1,2-Diacyl-sn-glycerol <=> ADP + Phosphatidate (R02240, EC 2.7.1.107). Catalysed by diacylglycerol kinase (ATP): dgkA (HPB8_901).
- Phosphatidylcholine <=> (9Z,12Z,15Z)-Octadecatrienoic acid. Phosphatidylcholine + H2O <=> 1-Acyl-sn-glycero-3-phosphocholine + (9Z,12Z,15Z)-Octadecatrienoic acid (R07859, EC 3.1.1.4). Catalysed by phospholipase A1/A2: pldA (HPB8_684).
- Phosphatidylcholine <=> (9Z,12Z,15Z)-Octadecatrienoic acid. Phosphatidylcholine + H2O <=> 2-Acyl-sn-glycero-3-phosphocholine + (9Z,12Z,15Z)-Octadecatrienoic acid (R07860, EC 3.1.1.32). Catalysed by phospholipase A1/A2: pldA.
- ADP <=> ATP. ATP + NDP <=> ADP + Nucleoside triphosphate (R00331, EC 2.7.4.6). Catalysed by nucleoside-diphosphate kinase: ndk (HPB8_1369).
- S-Adenosylmethioninamine + Putrescine <=> Spermidine. S-Adenosylmethioninamine + Putrescine <=> 5'-Methylthioadenosine + Spermidine (R01920, EC 2.5.1.16). Catalysed by spermidine synthase: speE (HPB8_1041).
- sn-Glycerol 3-phosphate <=> Glycerone phosphate. sn-Glycerol 3-phosphate + NAD+ <=> Glycerone phosphate + NADH + H+ (R00842, EC 1.1.1.94). Catalysed by glycerol-3-phosphate dehydrogenase (NAD(P)+): gpsA (HPB8_584).
- sn-Glycerol 3-phosphate <=> Glycerone phosphate. sn-Glycerol 3-phosphate + NADP+ <=> Glycerone phosphate + NADPH + H+ (R00844, EC 1.1.1.94). Catalysed by glycerol-3-phosphate dehydrogenase (NAD(P)+): gpsA.
- sn-Glycerol 3-phosphate <=> 1-Acyl-sn-glycerol 3-phosphate. Acyl phosphate + sn-Glycerol 3-phosphate <=> 1-Acyl-sn-glycerol 3-phosphate + Orthophosphate (R12241, EC 2.3.1.275). Catalysed by acyl phosphate:glycerol-3-phosphate acyltransferase: ygiH (HPB8_20).
- 2-Polyprenyl-6-methoxy-1,4-benzoquinone <=> 2-Polyprenyl-3-methyl-6-methoxy-1,4-benzoquinone. 2-Polyprenyl-6-methoxy-1,4-benzoquinone + S-Adenosyl-L-methionine <=> 2-Polyprenyl-3-methyl-6-methoxy-1,4-benzoquinone + S-Adenosyl-L-homocysteine (R08774). Catalysed by demethylmenaquinone methyltransferase / 2-methoxy-6-polyprenyl-1,4-benzoquinol methylase: ubiE.
- D-Fructose 1,6-bisphosphate <=> Glycerone phosphate + D-Glyceraldehyde 3-phosphate (R01068, EC 4.1.2.13). Catalysed by fructose-bisphosphate aldolase, class II: fbaA (HPB8_1390).
- D-Glyceraldehyde 3-phosphate <=> Glycerone phosphate (R01015, EC 5.3.1.1). Catalysed by triosephosphate isomerase (TIM): tpiA (HPB8_1373).
- D-Glyceraldehyde 3-phosphate <=> 3-Phospho-D-glyceroyl phosphate. D-Glyceraldehyde 3-phosphate + Orthophosphate + NAD+ <=> 3-Phospho-D-glyceroyl phosphate + NADH + H+ (R01061, EC 1.2.1.12). Catalysed by glyceraldehyde 3-phosphate dehydrogenase (phosphorylating): gapA (HPB8_133), gap (HPB8_628).
- D-Glyceraldehyde 3-phosphate + D-Fructose 6-phosphate <=> D-Erythrose 4-phosphate + D-Xylulose 5-phosphate. D-Fructose 6-phosphate + D-Glyceraldehyde 3-phosphate <=> D-Erythrose 4-phosphate + D-Xylulose 5-phosphate (R01067, EC 2.2.1.1). Catalysed by transketolase: tktA (HPB8_1207).
- D-Glyceraldehyde 3-phosphate + Sedoheptulose 7-phosphate <=> D-Xylulose 5-phosphate + D-Ribose 5-phosphate. Sedoheptulose 7-phosphate + D-Glyceraldehyde 3-phosphate <=> D-Ribose 5-phosphate + D-Xylulose 5-phosphate (R01641, EC 2.2.1.1). Catalysed by transketolase: tktA.
- D-Ribose 5-phosphate <=> 5-Phospho-alpha-D-ribose 1-diphosphate. ATP + D-Ribose 5-phosphate <=> AMP + 5-Phospho-alpha-D-ribose 1-diphosphate (R01049, EC 2.7.6.1). Catalysed by ribose-phosphate pyrophosphokinase: prsA (HPB8_949).
- D-Ribose 5-phosphate <=> D-Ribulose 5-phosphate (R01056, EC 5.3.1.6). Catalysed by ribose 5-phosphate isomerase B: rpiB (HPB8_770).
- D-Glyceraldehyde 3-phosphate + Sedoheptulose 7-phosphate <=> D-Erythrose 4-phosphate + D-Fructose 6-phosphate. Sedoheptulose 7-phosphate + D-Glyceraldehyde 3-phosphate <=> D-Erythrose 4-phosphate + D-Fructose 6-phosphate (R08575, EC 2.2.1.2). Catalysed by transaldolase: tal (HPB8_35).
- D-Fructose 6-phosphate <=> D-Fructose 1,6-bisphosphate. D-Fructose 1,6-bisphosphate + H2O <=> D-Fructose 6-phosphate + Orthophosphate (R00762, EC 3.1.3.11). Catalysed by fructose-1,6-bisphosphatase I: fbp (HPB8_1688).
- Indole <=> L-Tryptophan. L-Serine + Indole <=> L-Tryptophan + H2O (R00674, EC 4.2.1.20). Catalysed by tryptophan synthase alpha chain: trpA; tryptophan synthase beta chain: trpB.
- L-Arginine <=> Urea + L-Ornithine. L-Arginine + H2O <=> L-Ornithine + Urea (R00551, EC 3.5.3.1). Catalysed by arginase: rocF (HPB8_1701).
- L-Arginine <=> Agmatine. L-Arginine <=> Agmatine + CO2 (R00566, EC 4.1.1.19). Catalysed by arginine decarboxylase: speA (HPB8_472).
- Agmatine <=> N-Carbamoylputrescine. Agmatine + H2O <=> N-Carbamoylputrescine + Ammonia (R01416, EC 3.5.3.12). Catalysed by agmatine deiminase: HPB8_1522, aguA (HPB8_1576).
- Agmatine <=> N1-[(S)-3-amino-3-carboxypropyl]agmatine. N1-[(S)-3-amino-3-carboxypropyl]agmatine + NADP+ + H2O <=> Agmatine + L-Aspartate 4-semialdehyde + NADPH + H+ (R13291, EC 1.5.1.55). Catalysed by carboxyaminopropylagmatine dehydrogenase: lys1 (HPB8_22).
- N1-[(S)-3-amino-3-carboxypropyl]agmatine <=> N1-(3-Aminopropyl)agmatine. N1-[(S)-3-amino-3-carboxypropyl]agmatine <=> N1-(3-Aminopropyl)agmatine + CO2 (R13284, EC 4.1.1.127). Catalysed by carboxyaminopropylagmatine decarboxylase: nspC (HPB8_1605).
- Prephenate <=> 3-(4-Hydroxyphenyl)pyruvate. Prephenate + NAD+ <=> 3-(4-Hydroxyphenyl)pyruvate + CO2 + NADH + H+ (R01728, EC 1.3.1.12). Catalysed by prephenate dehydrogenase: tyrA (HPB8_1549).
- Isocitrate <=> Oxalosuccinate. Isocitrate + NADP+ <=> Oxalosuccinate + NADPH + H+ (R01899, EC 1.1.1.42). Catalysed by isocitrate dehydrogenase: icd (HPB8_1597).
- Oxalosuccinate <=> 2-Oxoglutarate. Oxalosuccinate <=> 2-Oxoglutarate + CO2 (R00268, EC 1.1.1.42). Catalysed by isocitrate dehydrogenase: icd.
- (S)-Malate <=> Oxaloacetate. (S)-Malate + Quinone <=> Oxaloacetate + Hydroquinone (R00361, EC 1.1.5.4). Catalysed by malate dehydrogenase (quinone): mqo (HPB8_1479).
- (S)-Malate <=> Fumarate. (S)-Malate <=> Fumarate + H2O (R01082, EC 4.2.1.2). Catalysed by fumarate hydratase, class II: fumC (HPB8_154).
- D-Glucose 1-phosphate <=> alpha-D-Glucose 6-phosphate (R00959, EC 5.4.2.2). Catalysed by phosphomannomutase / phosphoglucomutase: algC.
- alpha-D-Glucose 6-phosphate <=> beta-D-Glucose 6-phosphate (R02739, EC 5.3.1.9). Catalysed by glucose-6-phosphate isomerase: pgi (HPB8_331).
- beta-D-Glucose 6-phosphate <=> D-Glucono-1,5-lactone 6-phosphate. beta-D-Glucose 6-phosphate + NADP+ <=> D-Glucono-1,5-lactone 6-phosphate + NADPH + H+ (R02736, EC 1.1.1.363, 1.1.1.49). Catalysed by glucose-6-phosphate 1-dehydrogenase: zwf (HPB8_403).
- D-Glucono-1,5-lactone 6-phosphate <=> 6-Phospho-D-gluconate. D-Glucono-1,5-lactone 6-phosphate + H2O <=> 6-Phospho-D-gluconate (R02035, EC 3.1.1.31). Catalysed by 6-phosphogluconolactonase: devB (HPB8_402).
- beta-D-Glucose 6-phosphate <=> D-Glucono-1,5-lactone 6-phosphate. beta-D-Glucose 6-phosphate + NAD+ <=> D-Glucono-1,5-lactone 6-phosphate + NADH + H+ (R10907, EC 1.1.1.363). Catalysed by glucose-6-phosphate 1-dehydrogenase: zwf.
- alpha-D-Glucose 6-phosphate <=> beta-D-Fructose 6-phosphate (R02740, EC 5.3.1.9). Catalysed by glucose-6-phosphate isomerase: pgi.
- alpha-D-Glucose 6-phosphate <=> D-Fructose 6-phosphate (R13199, EC 5.3.1.9). Catalysed by glucose-6-phosphate isomerase: pgi.
- D-Glucose 1-phosphate <=> D-Glucose 6-phosphate (R08639, EC 5.4.2.2). Catalysed by phosphomannomutase / phosphoglucomutase: algC.
- D-Glucose 6-phosphate <=> D-Glucose. ATP + D-Glucose <=> ADP + D-Glucose 6-phosphate (R00299, EC 2.7.1.2). Catalysed by glucokinase: glk (HPB8_401).
- D-Glucose 6-phosphate <=> D-Fructose 6-phosphate (R00771, EC 5.3.1.9). Catalysed by glucose-6-phosphate isomerase: pgi.
- Succinate <=> Fumarate. Quinone + Succinate <=> Hydroquinone + Fumarate (R02164, EC 1.3.5.1). Catalysed by succinate dehydrogenase flavoprotein subunit: frdA (HPB8_1375); succinate dehydrogenase iron-sulfur subunit: frdB (HPB8_1376); succinate dehydrogenase subunit C: frdC (HPB8_1374).
- Fe-coproporphyrin III <=> Coproporphyrin III. Fe-coproporphyrin III + 2 H+ <=> Coproporphyrin III + Fe2+ (R11329, EC 4.99.1.9). Catalysed by protoporphyrin/coproporphyrin ferrochelatase: hemH.
- Aminofructose 6-phosphate <=> Iminoerythrose 4-phosphate. Aminofructose 6-phosphate + D-Ribose 5-phosphate <=> Iminoerythrose 4-phosphate + Sedoheptulose 7-phosphate (R06590, EC 2.2.1.1). Catalysed by transketolase: tktA.
- AMP <=> ADP. ATP + AMP <=> 2 ADP (R00127, EC 2.7.4.3). Catalysed by adenylate kinase: adk (HPB8_816).
- IMP <=> Xanthosine 5'-phosphate. IMP + NAD+ + H2O <=> Xanthosine 5'-phosphate + NADH + H+ (R01130, EC 1.1.1.205). Catalysed by IMP dehydrogenase: guaB (HPB8_1038).
- Xanthosine 5'-phosphate <=> Xanthine. Xanthosine 5'-phosphate + Diphosphate <=> Xanthine + 5-Phospho-alpha-D-ribose 1-diphosphate (R02142, EC 2.4.2.22). Catalysed by xanthine phosphoribosyltransferase: gpt (HPB8_942).
- Xanthosine 5'-phosphate <=> Xanthosine. Xanthosine 5'-phosphate + H2O <=> Xanthosine + Orthophosphate (R02719, EC 3.1.3.5). Catalysed by 5'/3'-nucleotidase: surE (HPB8_619).
- Xanthosine <=> Xanthine. Xanthosine + Orthophosphate <=> Xanthine + alpha-D-Ribose 1-phosphate (R02297, EC 2.4.2.1). Catalysed by purine-nucleoside phosphorylase: deoD (HPB8_314).
- L-Asparagine <=> L-Aspartate. L-Asparagine + H2O <=> L-Aspartate + Ammonia (R00485, EC 3.5.1.1). Catalysed by L-asparaginase: ansA (HPB8_928).
- Ethanol <=> Acetaldehyde. Ethanol + NADP+ <=> Acetaldehyde + NADPH + H+ (R00746, EC 1.1.1.2). Catalysed by alcohol dehydrogenase (NADP+): adh (HPB8_400).
- L-Leucine <=> 4-Methyl-2-oxopentanoate. L-Leucine + 2-Oxoglutarate <=> 4-Methyl-2-oxopentanoate + L-Glutamate (R01090, EC 2.6.1.42). Catalysed by branched-chain amino acid aminotransferase: ilvE.
- beta-D-Glucose <=> beta-D-Glucose 6-phosphate. ATP + beta-D-Glucose <=> ADP + beta-D-Glucose 6-phosphate (R01600, EC 2.7.1.2). Catalysed by glucokinase: glk.
- Apo-[acyl-carrier protein] <=> Acyl-carrier protein. CoA + Apo-[acyl-carrier protein] <=> Adenosine 3',5'-bisphosphate + Acyl-carrier protein (R01625, EC 2.7.8.7). Catalysed by holo-[acyl-carrier protein] synthase: acpS (HPB8_1016).
- alpha-D-Glucose <=> alpha-D-Glucose 6-phosphate. ATP + alpha-D-Glucose <=> ADP + alpha-D-Glucose 6-phosphate (R01786, EC 2.7.1.2). Catalysed by glucokinase: glk.
- 5-Phosphoribosylamine <=> 5'-Phosphoribosylglycinamide. ATP + 5-Phosphoribosylamine + Glycine <=> ADP + Orthophosphate + 5'-Phosphoribosylglycinamide (R04144, EC 6.3.4.13). Catalysed by phosphoribosylamine---glycine ligase: purD (HPB8_270).
- 1-(5'-Phosphoribosyl)-5-amino-4-(N-succinocarboxamide)-imidazole <=> 1-(5'-Phosphoribosyl)-5-amino-4-imidazolecarboxamide. 1-(5'-Phosphoribosyl)-5-amino-4-(N-succinocarboxamide)-imidazole <=> Fumarate + 1-(5'-Phosphoribosyl)-5-amino-4-imidazolecarboxamide (R04559, EC 4.3.2.2). Catalysed by adenylosuccinate lyase: purB (HPB8_392).
- 2-Octaprenyl-6-methoxy-1,4-benzoquinone <=> 2-Octaprenyl-3-methyl-6-methoxy-1,4-benzoquinone. 2-Octaprenyl-6-methoxy-1,4-benzoquinone + S-Adenosyl-L-methionine <=> 2-Octaprenyl-3-methyl-6-methoxy-1,4-benzoquinone + S-Adenosyl-L-homocysteine (R04990). Catalysed by demethylmenaquinone methyltransferase / 2-methoxy-6-polyprenyl-1,4-benzoquinol methylase: ubiE.
- UDP-glucose <=> D-Glucose 1-phosphate. UTP + D-Glucose 1-phosphate <=> Diphosphate + UDP-glucose (R00289, EC 2.7.7.9). Catalysed by UTP--glucose-1-phosphate uridylyltransferase: galU (HPB8_848).

## Other genes on the map
- plsX (HPB8_1366): fatty acid/phospholipid synthesis protein [K03621; EC 2.3.1.274]
- HPB8_964: conserved hypothetical protein [K12251; EC 3.5.1.53]

## Modules complete in this genome
- Cysteine biosynthesis, serine => cysteine (M00021)
- Shikimate pathway, phosphoenolpyruvate + erythrose-4P => chorismate (M00022)
- Tryptophan biosynthesis, chorismate => tryptophan (M00023)
- Threonine biosynthesis, aspartate => homoserine => threonine (M00018)
- Heme biosynthesis, plants and bacteria, glutamate => heme (M00121)

## Related pathways
- Glycolysis / Gluconeogenesis; Citrate cycle (TCA cycle); Pentose phosphate pathway; Ubiquinone and other terpenoid-quinone biosynthesis; Arginine biosynthesis; Purine metabolism; Alanine, aspartate and glutamate metabolism; Glycine, serine and threonine metabolism; Monobactam biosynthesis; Cysteine and methionine metabolism; Valine, leucine and isoleucine degradation; Valine, leucine and isoleucine biosynthesis; Lysine biosynthesis; Tryptophan metabolism; Phenylalanine, tyrosine and tryptophan biosynthesis; Novobiocin biosynthesis; Cyanoamino acid metabolism; Starch and sucrose metabolism; Streptomycin biosynthesis; Glycerophospholipid metabolism; alpha-Linolenic acid metabolism; Glyoxylate and dicarboxylate metabolism; Butanoate metabolism; Riboflavin metabolism; Pantothenate and CoA biosynthesis; Porphyrin metabolism; Terpenoid backbone biosynthesis; Biosynthesis of various plant secondary metabolites
